EMBL GEMs Bacillus fordii DSM 16014 CIP 108821: Glycerolipid metabolism
Organism: Bacillus fordii DSM 16014 CIP 108821
3 reactions and 4 genes.
The model file names no subsystems; reactions are grouped by the subsystem or pathway that their identifiers have in BiGG, VMH, KEGG or MetaCyc, so a group may be only a fragment of its pathway.

1. Alcohol dehydrogenase  glycerol  NADP (ALCD19y), EC 1.1.1.72
   D-Glyceraldehyde + H+ + NADPH => Glycerol + NADP+  (cytosol)
   Genes: WP_018708461.1

2. Dihydroxyacetone kinase (DHAK), EC 2.7.1.29
   ATP + Dihydroxyacetone => ADP + Dihydroxyacetone phosphate + H+  (cytosol)

3. D-Glyceraldehyde dehydrogenase (GLYALDDr), EC 1.2.1.3
   D-Glyceraldehyde + H2O + NAD+ => (R)-Glycerate + 2 H+ + NADH  (cytosol)
   Genes: WP_018704939.1 or WP_018706629.1 or WP_018708000.1

Genes: WP_018708461.1, WP_018704939.1, WP_018706629.1, WP_018708000.1